Propanoate metabolism - Acinetobacter sp. Ac-14
KEGG pathway acic00640
Organism: Acinetobacter sp. Ac-14 (Prokaryotes > Bacteria > other Gammaproteobacteria > Acinetobacter)
Genes are placed on KEGG's reference pathway by orthology. The organism may not use every step.
Only part of this genome's gene assignments is listed here.
Class: Metabolism > Carbohydrate metabolism

Methylcitrate cycle (module M00982, complete in this genome):
(1) Oxaloacetate + Propanoyl-CoA <=> 2-Methylcitrate. 2-Methylcitrate + CoA <=> Propanoyl-CoA + Oxaloacetate + H2O (R00931, EC 2.3.3.5). Catalysed by 2-methylcitrate synthase: prpC (IOD65_00455).
(2) 2-Methylcitrate => 2-Methyl-trans-aconitate. 2-Methylcitrate <=> 2-Methyl-trans-aconitate + H2O (R11263, EC 4.2.1.117). Catalysed by 2-methylcitrate dehydratase (2-methyl-trans-aconitate forming): acnD (IOD65_00450).
(3) 2-Methyl-trans-aconitate <=> (Z)-But-2-ene-1,2,3-tricarboxylate (R11264, EC 5.3.3.-). Catalysed by 2-methylaconitate isomerase: prpF (IOD65_04695).
(4) (Z)-But-2-ene-1,2,3-tricarboxylate <=> (2S,3R)-3-Hydroxybutane-1,2,3-tricarboxylate. (2S,3R)-3-Hydroxybutane-1,2,3-tricarboxylate <=> (Z)-But-2-ene-1,2,3-tricarboxylate + H2O (R04425, EC 4.2.1.99). Catalysed by aconitate hydratase A / 2-methylisocitrate dehydratase: acnA (IOD65_16985).
(5) (2S,3R)-3-Hydroxybutane-1,2,3-tricarboxylate <=> Succinate. (2S,3R)-3-Hydroxybutane-1,2,3-tricarboxylate <=> Pyruvate + Succinate (R00409, EC 4.1.3.30). Catalysed by methylisocitrate lyase: prpB (IOD65_00460).
(6) Succinate => Fumarate. Quinone + Succinate <=> Hydroquinone + Fumarate (R02164, EC 1.3.5.1). Catalysed by succinate dehydrogenase cytochrome b subunit: sdhC (IOD65_04985); succinate dehydrogenase membrane anchor subunit: sdhD (IOD65_04990).
(7) Fumarate => (S)-Malate. (S)-Malate <=> Fumarate + H2O (R01082, EC 4.2.1.2). Catalysed by fumarate hydratase, class II: fumC (IOD65_08570).
(8) (S)-Malate => Oxaloacetate. (S)-Malate + Quinone <=> Oxaloacetate + Hydroquinone (R00361, EC 1.1.5.4). Catalysed by malate dehydrogenase (quinone): mqo (IOD65_15010).

Further reactions:
- Propenoyl-CoA <=> 3-Hydroxypropionyl-CoA. 3-Hydroxypropionyl-CoA <=> Propenoyl-CoA + H2O (R03045, EC 4.2.1.17). Catalysed by enoyl-CoA hydratase: IOD65_00280, IOD65_14100; 3-hydroxyacyl-CoA dehydrogenase / enoyl-CoA hydratase / 3-hydroxybutyryl-CoA epimerase / enoyl-CoA isomerase: fadB (IOD65_18140).
- 3-Oxopropanoate => Acetyl-CoA. 3-Oxopropanoate + CoA + NAD+ <=> Acetyl-CoA + CO2 + NADH + H+ (R00705, EC 1.2.1.18, 1.2.1.27). Catalysed by malonate-semialdehyde dehydrogenase (acetylating) / methylmalonate-semialdehyde dehydrogenase: IOD65_00300.
- 3-Oxopropanoate => Acetyl-CoA. 3-Oxopropanoate + CoA + NADP+ <=> Acetyl-CoA + CO2 + NADPH + H+ (R00706, EC 1.2.1.18). Catalysed by malonate-semialdehyde dehydrogenase (acetylating) / methylmalonate-semialdehyde dehydrogenase: IOD65_00300.
- Propanoyl-CoA <=> Propionyladenylate. Propionyladenylate + CoA <=> AMP + Propanoyl-CoA (R00926, EC 6.2.1.1). Catalysed by acetyl-CoA synthetase: acs (IOD65_01880).
- Propionyladenylate <=> Propanoate. ATP + Propanoate <=> Diphosphate + Propionyladenylate (R01354, EC 6.2.1.1). Catalysed by acetyl-CoA synthetase: acs.
- Propanoyl phosphate <=> Propanoyl-CoA. Propanoyl-CoA + Orthophosphate <=> Propanoyl phosphate + CoA (R00921, EC 2.3.1.8). Catalysed by phosphate acetyltransferase: pta (IOD65_17230).
- beta-Alanine <=> 3-Oxopropanoate. beta-Alanine + 2-Oxoglutarate <=> 3-Oxopropanoate + L-Glutamate (R00908, EC 2.6.1.19). Catalysed by 4-aminobutyrate aminotransferase: gabT (IOD65_02030).
- Acetyl-CoA => Malonyl-CoA. ATP + Acetyl-CoA + HCO3- <=> ADP + Orthophosphate + Malonyl-CoA (R00742, EC 6.4.1.2). Catalysed by acetyl-CoA carboxylase, biotin carboxylase subunit: accC (IOD65_08405); acetyl-CoA carboxylase biotin carboxyl carrier protein: accB (IOD65_08410).
- (S)-Methylmalonate semialdehyde => Propanoyl-CoA. (S)-Methylmalonate semialdehyde + CoA + NAD+ <=> Propanoyl-CoA + CO2 + NADH + H+ (R00935, EC 1.2.1.27). Catalysed by malonate-semialdehyde dehydrogenase (acetylating) / methylmalonate-semialdehyde dehydrogenase: IOD65_00300.
- Succinate <=> Succinyl-CoA. ATP + Succinate + CoA <=> ADP + Orthophosphate + Succinyl-CoA (R00405, EC 6.2.1.5). Catalysed by succinyl-CoA synthetase alpha subunit: sucD (IOD65_05035); succinyl-CoA synthetase beta subunit: sucC (IOD65_05030).

Modules complete in this genome:
- Methylcitrate cycle (M00982)
